Transport of unknown mechanism in Pantoea dispersa
Subsystem of Pantoea.dispersa_17_model (LanCong07/maize), a genome-scale metabolic model of Pantoea dispersa. It holds 4 reactions.
The model file names no subsystems; reactions are grouped by the subsystem or pathway that their identifiers have in BiGG, VMH, KEGG or MetaCyc, so a group may be only a fragment of its pathway.

Boundary reactions, extracellular space, both ways: 2-Oxoglutarate; (R)-Pantothenate; Succinate; Thiamin.